One subsystem of iJO1366_curated (dandanvidi/catalytic-rates), a genome-scale metabolic model of Escherichia coli str. K-12 substr. MG1655: 140 reactions and 78 genes.

reaction | equation | compartment | EC | gene rule | PMID
2',3'-cyclic-nucleotide phosphodiesterase (UMP) (periplasm) | 2',3'-Cyclic UMP + H2O => 3'-UMP + H+ | periplasm | 3.1.4.16 | cpdB [b4213] | -
3'-nucleotidase (UMP) (periplasm) | 3'-UMP + H2O => Phosphate + Uridine | periplasm | 3.1.3.6 | cpdB [b4213] | -
2',3'-cyclic-nucleotide phosphodiesterase (CMP) (periplasm) | 2',3'-Cyclic CMP + H2O => 3'-cmp + H+ | periplasm | 3.1.4.16 | cpdB [b4213] | -
3'-nucleotidase (CMP) (periplasm) | 3'-cmp + H2O => Cytidine + Phosphate | periplasm | 3.1.3.6 | cpdB [b4213] | -
2',3'-cyclic-nucleotide phosphodiesterase (AMP) (periplasm) | 2',3'-Cyclic AMP + H2O => 3'-AMP + H+ | periplasm | 3.1.4.16 | cpdB [b4213] | -
3'-nucleotidase (AMP) (periplasm) | 3'-AMP + H2O => Adenosine + Phosphate | periplasm | 3.1.3.6 | cpdB [b4213] | -
2',3'-cyclic-nucleotide phosphodiesterase (GMP) (periplasm) | 2',3'-Cyclic GMP + H2O => 3'-GMP + H+ | periplasm | 3.1.4.16 | cpdB [b4213] | -
3'-nucleotidase (GMP) (periplasm) | 3'-GMP + H2O => Guanosine + Phosphate | periplasm | 3.1.3.6 | cpdB [b4213] | -
adenylate kinase | AMP + ATP <=> 2 ADP | cytoplasm | 2.7.4.3 | adk [b0474] | -
adentylate kinase (GTP) | AMP + GTP <=> ADP + GDP | cytoplasm | 2.7.4.10, 2.7.4.4 | adk [b0474] | -
adenylate cyclase | ATP => cAMP + Diphosphate | cytoplasm | 4.6.1.1 | cyaA [b3806] | -
3',5'-cyclic-nucleotide phosphodiesterase | cAMP + H2O => AMP + H+ | cytoplasm | 3.1.4.17 | dosP [b1489] | -
ADPribose diphosphatase | ADPribose + H2O => AMP + 2 H+ + alpha-D-Ribose 5-phosphate | cytoplasm | 3.6.1.13 | nudE [b3397] or nudF [b3034] | -
AMP nucleosidase | AMP + H2O => Adenine + alpha-D-Ribose 5-phosphate | cytoplasm | 3.2.2.4 | amn [b1982] | -
adenine deaminase | Adenine + H+ + H2O => Hypoxanthine + Ammonium | cytoplasm | 3.5.4.2 | adeD [b3665] | -
hypoxanthine dehydrogenase | H2O + Hypoxanthine + NAD+ => H+ + NADH + Xanthine | cytoplasm | 1.17.1.4 | xdhA [b2866] and xdhB [b2867] and xdhC [b2868] | -
purine-nucleoside phosphorylase (Xanthosine) | Phosphate + Xanthosine <=> alpha-D-Ribose 1-phosphate + Xanthine | cytoplasm | 2.4.2.1 | xapA [b2407] | -
purine-nucleoside phosphorylase (Adenosine) | Adenosine + Phosphate <=> Adenine + alpha-D-Ribose 1-phosphate | cytoplasm | 2.4.2.1 | deoD [b4384] | -
adenine phosphoribosyltransferase | Adenine + 5-Phospho-alpha-D-ribose 1-diphosphate => AMP + Diphosphate | cytoplasm | 2.4.2.7 | apt [b0469] | -
purine-nucleoside phosphorylase (Deoxyadenosine) | Deoxyadenosine + Phosphate <=> 2-Deoxy-D-ribose 1-phosphate + Adenine | cytoplasm | 2.4.2.1 | deoD [b4384] | -
deoxyuridine phosphorylase | Deoxyuridine + Phosphate <=> 2-Deoxy-D-ribose 1-phosphate + Uracil | cytoplasm | 2.4.2.1, 2.4.2.2, 2.4.2.3 | deoA [b4382] or deoD [b4384] | -
purine-nucleoside phosphorylase (Deoxyguanosine) | Deoxyguanosine + Phosphate <=> 2-Deoxy-D-ribose 1-phosphate + Guanine | cytoplasm | 2.4.2.1 | xapA [b2407] or deoD [b4384] | -
purine-nucleoside phosphorylase (Deoxyinosine) | Deoxyinosine + Phosphate <=> 2-Deoxy-D-ribose 1-phosphate + Hypoxanthine | cytoplasm | 2.4.2.1 | xapA [b2407] or deoD [b4384] | -
thymidine phosphorylase | Phosphate + Thymidine <=> 2-Deoxy-D-ribose 1-phosphate + Thymine | cytoplasm | 2.4.2.4 | deoA [b4382] | -
hypoxanthine phosphoribosyltransferase (Hypoxanthine) | Hypoxanthine + 5-Phospho-alpha-D-ribose 1-diphosphate => IMP + Diphosphate | cytoplasm | 2.4.2.8 | gpt [b0238] or hpt [b0125] | -
5'-nucleotidase (IMP) | H2O + IMP => Inosine + Phosphate | cytoplasm | 3.1.3.5 | umpG [b2744] | -
Inosine hydrolase | H2O + Inosine => Hypoxanthine + D-Ribose | cytoplasm | 3.2.2.8 | rihC [b0030] | -
purine-nucleoside phosphorylase (Inosine) | Inosine + Phosphate <=> Hypoxanthine + alpha-D-Ribose 1-phosphate | cytoplasm | 2.4.2.1 | xapA [b2407] or deoD [b4384] | -
purine-nucleoside phosphorylase (Guanosine) | Guanosine + Phosphate <=> Guanine + alpha-D-Ribose 1-phosphate | cytoplasm | 2.4.2.1 | xapA [b2407] or deoD [b4384] | -
guanine deaminase | Guanine + H+ + H2O => Ammonium + Xanthine | cytoplasm | 3.5.4.3 | guaD [b2883] | -
xanthine dehydrogenase | H2O + NAD+ + Xanthine => H+ + NADH + Urate | cytoplasm | 1.1.1.204 | xdhA [b2866] and xdhB [b2867] and xdhC [b2868] | -
xanthine phosphoribosyltransferase | 5-Phospho-alpha-D-ribose 1-diphosphate + Xanthine => Diphosphate + Xanthosine 5'-phosphate | cytoplasm | 2.4.2.22 | gpt [b0238] | -
5'-nucleotidase (XMP) | H2O + Xanthosine 5'-phosphate => Phosphate + Xanthosine | cytoplasm | 3.1.3.5 | umpG [b2744] | -
Xanthosine hydrolase | H2O + Xanthosine => D-Ribose + Xanthine | cytoplasm | 3.2.2.8 | rihC [b0030] | -
guanine phosphoribosyltransferase | Guanine + 5-Phospho-alpha-D-ribose 1-diphosphate => GMP + Diphosphate | cytoplasm | 2.4.2.8 | gpt [b0238] or hpt [b0125] | -
guanylate kinase (GMP:ATP) | ATP + GMP <=> ADP + GDP | cytoplasm | 2.7.4.8 | gmk [b3648] | -
5'-nucleotidase (GMP) | GMP + H2O => Guanosine + Phosphate | cytoplasm | 3.1.3.5 | umpG [b2744] | -
guanosine kinase | ATP + Guanosine => ADP + GMP + H+ | cytoplasm | 2.7.1.73 | gsk [b0477] | -
pyrimidine-nucleoside phosphorylase (uracil) | Phosphate + Uridine <=> alpha-D-Ribose 1-phosphate + Uracil | cytoplasm | 2.4.2.2 | udp [b3831] | -
dihydrouracil dehydrogenase (NAD) | 5,6-dihydrouracil + NAD+ <=> H+ + NADH + Uracil | cytoplasm | 1.3.1.1 | preA [b2147] and preT [b2146] | -
pyrimidine oxygenase | H+ + NADH + O2 + Uracil => NAD+ + Ureidoacrylate peracid | cytoplasm | - | rutA [b1012] and rutF [b1007] | -
peroxyureidoacrylate hydrolase | H2O + Ureidoacrylate peracid => Carbamate + H+ + Peroxyaminoacrylate | cytoplasm | 3.5.1.110 | rutB [b1011] | -
carbamate deaminase | Carbamate + 2 H+ => CO2 + Ammonium | cytoplasm | 3.5.1.110, 4.2.1.104 | none (spontaneous) | -
peroxyaminoacrylate reductase | NADH + Peroxyaminoacrylate => 3-Aminoacrylate + H2O + NAD+ | cytoplasm | - | rutC [b1010] | -
3-aminoacrylate hydrolase | 3-Aminoacrylate + H+ + H2O => Malonate semialdehyde + Ammonium | cytoplasm | 3.5.1.- | rutD [b1009] | -
malonic semialdehyde reductase | H+ + Malonate semialdehyde + NADPH => 3-Hydroxypropanoate + NADP+ | cytoplasm | 1.1.1.298 | rutE [b1008] or ydfG [b1539] | -
uracil phosphoribosyltransferase | 5-Phospho-alpha-D-ribose 1-diphosphate + Uracil => Diphosphate + UMP | cytoplasm | 2.4.2.9 | upp [b2498] | -
5'-nucleotidase (UMP) | H2O + UMP => Phosphate + Uridine | cytoplasm | 3.1.3.5 | umpG [b2744] or yjjG [b4374] | -
uridine kinase (GTP:Uridine) | GTP + Uridine => GDP + H+ + UMP | cytoplasm | 2.7.1.48 | udk [b2066] | -
UMP kinase | ATP + UMP <=> ADP + UDP | cytoplasm | 2.7.4.14 | cmk [b0910] or pyrH [b0171] | -
insosine kinase | ATP + Inosine => ADP + H+ + IMP | cytoplasm | 2.7.1.73 | gsk [b0477] | -
Ap4A synthetase | 2 ATP + H+ => P1,P4-Bis(5'-adenosyl) tetraphosphate + Diphosphate | cytoplasm | 2.7.7 | lysU [b4129] | -
Ap4A hydrolase | P1,P4-Bis(5'-adenosyl) tetraphosphate + H2O => 2 ADP + 2 H+ | cytoplasm | 3.6.1.41 | apaH [b0049] | -
Ap5A hydrolase | P1,P5-Bis(5'-adenosyl) pentaphosphate + H2O => ADP + ATP + 2 H+ | cytoplasm | 3.6.1.61 | apaH [b0049] | -
ATP amine hydrolysis (spontaneous) | ATP + H+ + H2O => ITP + Ammonium | cytoplasm | 3.5.4.17, 3.5.4.18 | none (spontaneous) | -
adentylate kinase (ITP) | AMP + ITP <=> ADP + IDP | cytoplasm | - | adk [b0474] | -
nucleoside-triphosphatase (ITP) | H2O + ITP => H+ + IDP + Phosphate | cytoplasm | 3.6.1.15 | rsgA [b4161] or yjjX [b4394] | -
Nucleoside triphosphate pyrophosphorylase (itp) | H2O + ITP => H+ + IMP + Diphosphate | cytoplasm | 3.6.1.19 | rdgB [b2954] | -
CMP nucleosidase | CMP + H2O => Cytosine + alpha-D-Ribose 5-phosphate | cytoplasm | 3.2.2.10 | - | -
Cytosine deaminase | Cytosine + H+ + H2O => Ammonium + Uracil | cytoplasm | 3.5.4.1 | codA [b0337] | -
cytidylate kinase (CMP) | ATP + CMP <=> ADP + CDP | cytoplasm | 2.7.4.14 | cmk [b0910] | -
nucleoside-diphosphate kinase (ATP:CDP) | ATP + CDP <=> ADP + CTP | cytoplasm | 2.7.4.6 | ndk [b2518] or adk [b0474] | -
nucleoside-triphosphatase (CTP) | CTP + H2O => CDP + H+ + Phosphate | cytoplasm | 3.6.1.15 | rsgA [b4161] | -
ribonucleoside-diphosphate reductase (CDP) | CDP + Reduced thioredoxin => dCDP + H2O + Oxidized thioredoxin | cytoplasm | 1.17.4.1 | ((nrdA [b2234] and nrdB [b2235]) and trxA [b3781]) or ((nrdA [b2234] and nrdB [b2235]) and trxC [b2582]) | -
cytidylate kinase (dCMP) | ATP + dCMP <=> ADP + dCDP | cytoplasm | 2.7.4.14 | cmk [b0910] | -
nucleoside-diphosphate kinase (ATP:dCDP) | ATP + dCDP <=> ADP + dCTP | cytoplasm | 2.7.4.6 | adk [b0474] or ndk [b2518] | -
dCTP deaminase | dCTP + H+ + H2O => dUTP + Ammonium | cytoplasm | 3.5.4.13 | dcd [b2065] | -
dUTP diphosphatase | dUTP + H2O => dUMP + H+ + Diphosphate | cytoplasm | 3.6.1.23 | dut [b3640] or nudI [b2251] | -
5'-nucleotidase (dUMP) | dUMP + H2O => Deoxyuridine + Phosphate | cytoplasm | 3.1.3.5 | yfbR [b2291] or umpG [b2744] or yjjG [b4374] | -
deoxyuridine kinase (ATP:Deoxyuridine) | ATP + Deoxyuridine => ADP + dUMP + H+ | cytoplasm | 2.7.1.145, 2.7.1.21 | tdk [b1238] | -
thymidylate synthase | dUMP + 5,10-Methylenetetrahydrofolate => 7,8-Dihydrofolate + dTMP | cytoplasm | 2.1.1.45 | thyA [b2827] | -
dTMP kinase | ATP + dTMP <=> ADP + dTDP | cytoplasm | 2.7.4.9 | tmk [b1098] | -
nucleoside-diphosphate kinase (ATP:dTDP) | ATP + dTDP <=> ADP + dTTP | cytoplasm | 2.7.4.6 | adk [b0474] or ndk [b2518] | -
Nucleoside triphosphate pyrophosphorylase (dttp) | dTTP + H2O => dTMP + H+ + Diphosphate | cytoplasm | 3.6.1.19, 3.6.1.9 | mazG [b2781] or nudI [b2251] | -
5'-nucleotidase (dTMP) | dTMP + H2O => Phosphate + Thymidine | cytoplasm | 3.1.3.5 | yfbR [b2291] or umpG [b2744] or yjjG [b4374] | -
thymidine kinase (ATP:thymidine) | ATP + Thymidine => ADP + dTMP + H+ | cytoplasm | 2.7.1.21 | tdk [b1238] | -
nucleoside-diphosphate kinase (ATP:dUDP) | ATP + dUDP <=> ADP + dUTP | cytoplasm | 2.7.4.6 | ndk [b2518] or adk [b0474] | -
Nucleoside triphosphate pyrophosphorylase (dctp) | dCTP + H2O => dCMP + H+ + Diphosphate | cytoplasm | 3.6.1.12, 3.6.1.65, 3.6.1.9 | mazG [b2781] or nudI [b2251] or nudG [b1759] | -
5'-nucleotidase (dCMP) | dCMP + H2O => Deoxycytidine + Phosphate | cytoplasm | 3.1.3.5 | umpG [b2744] or yfbR [b2291] | -
deoxycytidine deaminase | Deoxycytidine + H+ + H2O => Deoxyuridine + Ammonium | cytoplasm | 3.5.4.14 | cdd [b2143] | -
ribonucleoside-diphosphate reductase (CDP) (glutaredoxin) | CDP + glutaredoxin (reduced) => dCDP + glutaredoxin (oxidized) + H2O | cytoplasm | - | (grxA [b0849] and (nrdE [b2675] and nrdF [b2676])) or (grxC [b3610] and (nrdE [b2675] and nrdF [b2676])) or (grxD [b1654] and (nrdE [b2675] and nrdF [b2676])) or (grxB [b1064] and (nrdE [b2675] and nrdF [b2676])) | -
Nucleoside triphosphate pyrophosphorylase (ctp) | CTP + H2O => CMP + H+ + Diphosphate | cytoplasm | 3.6.1.65, 3.6.1.8, 3.6.1.9 | nudG [b1759] or mazG [b2781] | -
ribonucleoside-triphosphate reductase (CTP) (flavodoxin) | CTP + 2 Flavodoxin reduced + 2 H+ => dCTP + 2 flavodoxin semi oxidized + H2O | cytoplasm | - | (fldA [b0684] and fpr [b3924] and nrdD [b4238] and nrdG [b4237]) or (fldB [b2895] and fpr [b3924] and nrdD [b4238] and nrdG [b4237]) or (fldA [b0684] and nrdD [b4238]) or (fldB [b2895] and nrdD [b4238]) | -
Gp4G hydrolase | P1,P4-Bis(5'-guanosyl) tetraphosphate + H2O => 2 GDP + 2 H+ | cytoplasm | - | apaH [b0049] | -
GTP amine hydrolysis (spontaneous) | GTP + H+ + H2O => Ammonium + XTP | cytoplasm | - | none (spontaneous) | -
nucleoside-triphosphatase (XTP) | H2O + XTP => H+ + Phosphate + XDP | cytoplasm | 3.6.1.15 | yjjX [b4394] | -
Nucleoside triphosphate pyrophosphorylase (xtp) | H2O + XTP => H+ + Diphosphate + Xanthosine 5'-phosphate | cytoplasm | 3.6.1.19 | rdgB [b2954] | -
guanylate cyclase | GTP => 3',5'-Cyclic GMP + Diphosphate | cytoplasm | 4.6.1.2 | - | -
3',5'-cyclic-nucleotide phosphodiesterase | 3',5'-Cyclic GMP + H2O => GMP + H+ | cytoplasm | 3.1.4.17 | dosP [b1489] | -
nucleoside-diphosphate kinase (ATP:GDP) | ATP + GDP <=> ADP + GTP | cytoplasm | 2.7.4.6 | adk [b0474] or ndk [b2518] | -
nucleoside-diphosphate kinase (ATP:UDP) | ATP + UDP <=> ADP + UTP | cytoplasm | 2.7.4.6 | adk [b0474] or ndk [b2518] | -
Nucleoside triphosphate pyrophosphorylase (utp) | H2O + UTP => H+ + Diphosphate + UMP | cytoplasm | 3.6.1.8, 3.6.1.9 | mazG [b2781] | -
ribonucleoside-triphosphate reductase (UTP) (flavodoxin) | 2 Flavodoxin reduced + 2 H+ + UTP => dUTP + 2 flavodoxin semi oxidized + H2O | cytoplasm | - | (fldA [b0684] and fpr [b3924] and nrdD [b4238] and nrdG [b4237]) or (fldB [b2895] and fpr [b3924] and nrdD [b4238] and nrdG [b4237]) or (fldA [b0684] and nrdD [b4238]) or (fldB [b2895] and nrdD [b4238]) | -
nicotinate-nucleotide adenylyltransferase | ATP + H+ + Nicotinate D-ribonucleotide <=> Deamino-NAD+ + Diphosphate | cytoplasm | 2.7.7.18 | nadD [b0639] | -
5'-nucleotidase (XMP) | H2O + Xanthosine 5'-phosphate => Phosphate + Xanthosine | periplasm | 3.1.3.5 | ushA [b0480] or aphA [b4055] | -
5'-nucleotidase (IMP) | H2O + IMP => Inosine + Phosphate | periplasm | 3.1.3.5 | ushA [b0480] or aphA [b4055] | -
5'-nucleotidase (dIMP) (periplasm) | dIMP + H2O => Deoxyinosine + Phosphate | periplasm | 3.1.3.5 | ushA [b0480] or aphA [b4055] | -
5'-nucleotidase (dUMP) | dUMP + H2O => Deoxyuridine + Phosphate | periplasm | 3.1.3.5 | ushA [b0480] or aphA [b4055] | -
5'-nucleotidase (UMP) | H2O + UMP => Phosphate + Uridine | periplasm | 3.1.3.5 | ushA [b0480] or aphA [b4055] | -
5'-nucleotidase (dCMP) | dCMP + H2O => Deoxycytidine + Phosphate | periplasm | 3.1.3.5 | ushA [b0480] or aphA [b4055] | -
5'-nucleotidase (CMP) | CMP + H2O => Cytidine + Phosphate | cytoplasm | 3.1.3.5 | umpG [b2744] | -
cytidine deaminase | Cytidine + H+ + H2O => Ammonium + Uridine | cytoplasm | 3.5.4.5 | cdd [b2143] | -
cytidine kinase (GTP) | Cytidine + GTP => CMP + GDP + H+ | cytoplasm | 2.7.1.213, 2.7.1.48 | udk [b2066] | -
5'-nucleotidase (CMP) | CMP + H2O => Cytidine + Phosphate | periplasm | 3.1.3.5 | ushA [b0480] or aphA [b4055] | -
5'-nucleotidase (dTMP) | dTMP + H2O => Phosphate + Thymidine | periplasm | 3.1.3.5 | ushA [b0480] or aphA [b4055] | -
5'-nucleotidase (dAMP) | dAMP + H2O => Deoxyadenosine + Phosphate | periplasm | 3.1.3.5 | ushA [b0480] or aphA [b4055] | -
5'-nucleotidase (AMP) | AMP + H2O => Adenosine + Phosphate | cytoplasm | 3.1.3.5 | umpG [b2744] | -
Adenosine deaminase | Adenosine + H+ + H2O => Inosine + Ammonium | cytoplasm | 3.5.4.4 | add [b1623] | -
adenosine kinase | Adenosine + ATP => ADP + AMP + H+ | cytoplasm | 2.7.1.20 | adk [b0474] | -
5'-nucleotidase (AMP) | AMP + H2O => Adenosine + Phosphate | periplasm | 3.1.3.5 | ushA [b0480] or aphA [b4055] | -
5'-nucleotidase (dGMP) | dGMP + H2O => Deoxyguanosine + Phosphate | periplasm | 3.1.3.5 | ushA [b0480] or aphA [b4055] | -
5'-nucleotidase (GMP) | GMP + H2O => Guanosine + Phosphate | periplasm | 3.1.3.5 | ushA [b0480] or aphA [b4055] | -
nucleoside-triphosphatase (ATP) | ATP + H2O => ADP + H+ + Phosphate | cytoplasm | 3.6.1.15 | hscC [b0650] or rsgA [b4161] | -
nucleoside-triphosphatase (GTP) | GTP + H2O => GDP + H+ + Phosphate | cytoplasm | 3.6.1.15 | rsgA [b4161] | -
nucleoside-triphosphatase (GTP) (periplasm) | GTP + H2O => GDP + H+ + Phosphate | periplasm | 3.6.1.15 | appA [b0980] | -
Nucleoside triphosphate pyrophosphorylase (gtp) | GTP + H2O => GMP + H+ + Diphosphate | cytoplasm | 3.6.1.-, 3.6.1.8, 3.6.1.9 | mutT [b0099] or mazG [b2781] | -
Nucleoside triphosphate pyrophosphorylase (atp) | ATP + H2O => AMP + H+ + Diphosphate | cytoplasm | 3.6.1.8, 3.6.1.9 | mazG [b2781] | -
Nucleoside triphosphate tripolyhydrolase | GTP + H2O => Guanosine + Inorganic triphosphate | cytoplasm | 3.1.5.1 | dgt [b0160] | -
ribonucleoside-diphosphate reductase (ADP) | ADP + Reduced thioredoxin => dADP + H2O + Oxidized thioredoxin | cytoplasm | 1.17.4.1 | ((nrdA [b2234] and nrdB [b2235]) and trxC [b2582]) or ((nrdA [b2234] and nrdB [b2235]) and trxA [b3781]) | -
deoxyadenylate kinase | ATP + dAMP <=> ADP + dADP | cytoplasm | 2.7.4.11 | adk [b0474] | -
nucleoside-diphosphate kinase (ATP:dADP) | ATP + dADP <=> ADP + dATP | cytoplasm | 2.7.4.6 | adk [b0474] or ndk [b2518] | -
dATP amine hydrolysis (spontaneous) | dATP + H+ + H2O => dITP + Ammonium | cytoplasm | - | none (spontaneous) | -
nucleoside-triphosphatase (dITP) | dITP + H2O => dIDP + H+ + Phosphate | cytoplasm | 3.6.1.15 | yjjX [b4394] | -
Nucleoside triphosphate pyrophosphorylase (ditp) | dITP + H2O => dIMP + H+ + Diphosphate | cytoplasm | 3.6.1.19 | rdgB [b2954] | -
5'-nucleotidase (dIMP) | dIMP + H2O => Deoxyinosine + Phosphate | cytoplasm | 3.1.3.5 | yfbR [b2291] or umpG [b2744] | -
Nucleoside triphosphate pyrophosphorylase (datp) | dATP + H2O => dAMP + H+ + Diphosphate | cytoplasm | 3.6.1.19, 3.6.1.9 | mazG [b2781] or nudB [b1865] | -
5'-nucleotidase (dAMP) | dAMP + H2O => Deoxyadenosine + Phosphate | cytoplasm | 3.1.3.5 | yfbR [b2291] or umpG [b2744] | -
Deoxyadenosine deaminase | Deoxyadenosine + H+ + H2O => Deoxyinosine + Ammonium | cytoplasm | 3.5.4.4 | add [b1623] | -
ribonucleoside-diphosphate reductase (ADP) (glutaredoxin) | ADP + glutaredoxin (reduced) => dADP + glutaredoxin (oxidized) + H2O | cytoplasm | - | (grxB [b1064] and (nrdE [b2675] and nrdF [b2676])) or (grxC [b3610] and (nrdE [b2675] and nrdF [b2676])) or (grxD [b1654] and (nrdE [b2675] and nrdF [b2676])) or (grxA [b0849] and (nrdE [b2675] and nrdF [b2676])) | -
ribonucleoside-diphosphate reductase (GDP) | GDP + Reduced thioredoxin => dGDP + H2O + Oxidized thioredoxin | cytoplasm | 1.17.4.1 | ((nrdA [b2234] and nrdB [b2235]) and trxA [b3781]) or ((nrdA [b2234] and nrdB [b2235]) and trxC [b2582]) | -
deoxyguanylate kinase (dGMP:ATP) | ATP + dGMP <=> ADP + dGDP | cytoplasm | 2.7.4.8 | gmk [b3648] | -
nucleoside-diphosphate kinase (ATP:dGDP) | ATP + dGDP <=> ADP + dGTP | cytoplasm | 2.7.4.6 | adk [b0474] or ndk [b2518] | -
Nucleoside triphosphate pyrophosphorylase (dgtp) | dGTP + H2O => dGMP + H+ + Diphosphate | cytoplasm | 3.6.1.-, 3.6.1.19, 3.6.1.9 | mutT [b0099] or mazG [b2781] | -
5'-nucleotidase (dGMP) | dGMP + H2O => Deoxyguanosine + Phosphate | cytoplasm | 3.1.3.5 | yfbR [b2291] or umpG [b2744] | -
Nucleoside triphosphate tripolyhydrolase | dGTP + H2O => Deoxyguanosine + Inorganic triphosphate | cytoplasm | 3.1.5.1 | dgt [b0160] | -
ribonucleoside-diphosphate reductase (GDP) (glutaredoxin) | GDP + glutaredoxin (reduced) => dGDP + glutaredoxin (oxidized) + H2O | cytoplasm | - | (grxA [b0849] and (nrdE [b2675] and nrdF [b2676])) or (grxC [b3610] and (nrdE [b2675] and nrdF [b2676])) or (grxB [b1064] and (nrdE [b2675] and nrdF [b2676])) or (grxD [b1654] and (nrdE [b2675] and nrdF [b2676])) | -
ribonucleoside-diphosphate reductase (UDP) | Reduced thioredoxin + UDP => dUDP + H2O + Oxidized thioredoxin | cytoplasm | 1.17.4.1 | ((nrdA [b2234] and nrdB [b2235]) and trxA [b3781]) or ((nrdA [b2234] and nrdB [b2235]) and trxC [b2582]) | -
ribonucleoside-diphosphate reductase (UDP) (glutaredoxin) | glutaredoxin (reduced) + UDP => dUDP + glutaredoxin (oxidized) + H2O | cytoplasm | - | (grxA [b0849] and (nrdE [b2675] and nrdF [b2676])) or (grxB [b1064] and (nrdE [b2675] and nrdF [b2676])) or (grxC [b3610] and (nrdE [b2675] and nrdF [b2676])) or (grxD [b1654] and (nrdE [b2675] and nrdF [b2676])) | -
ribonucleoside-triphosphate reductase (ATP) (flavodoxin) | ATP + 2 Flavodoxin reduced + 2 H+ => dATP + 2 flavodoxin semi oxidized + H2O | cytoplasm | - | (fldA [b0684] and fpr [b3924] and nrdD [b4238] and nrdG [b4237]) or (fldB [b2895] and fpr [b3924] and nrdD [b4238] and nrdG [b4237]) or (fldA [b0684] and nrdD [b4238]) or (fldB [b2895] and nrdD [b4238]) | -
ribonucleoside-triphosphate reductase (GTP) (flavodoxin) | 2 Flavodoxin reduced + GTP + 2 H+ => dGTP + 2 flavodoxin semi oxidized + H2O | cytoplasm | - | (fldA [b0684] and fpr [b3924] and nrdD [b4238] and nrdG [b4237]) or (fldB [b2895] and fpr [b3924] and nrdD [b4238] and nrdG [b4237]) or (fldA [b0684] and nrdD [b4238]) or (fldB [b2895] and nrdD [b4238]) | -

Genes: cpdB, rutD, add, adeD, adk, cyaA, nudE, nudF, apt, amn, apaH, lysU, codA, cdd, udk, cmk, dcd, gmk, tmk, preA, preT, tdk, deoA, deoD, dut, nudI, gsk, guaD, gpt, hpt, xdhA, xdhB, xdhC, rihC, rutE, ydfG, ndk, nadD, yfbR, umpG, yjjG, ushA, aphA, hscC, rsgA, yjjX, appA, mutT, mazG, rdgB, nudG, nudB, dgt, dosP, rutC, xapA, udp, rutA, rutF, nrdA, nrdB, trxC, trxA, grxB, nrdE, nrdF, grxC, grxD, grxA, fldA, fpr, nrdD, nrdG, fldB, thyA, pyrH, upp, rutB

Subsystem: Nucleotide Salvage Pathway